Path2Models BMID000000142089: Histidine metabolism
Organism: Xylella fastidiosa (strain GB514)
10 reactions and 8 genes.
The model assigns no subsystems; reactions are grouped by the KEGG pathway of their KEGG reaction, so a group may be only a fragment of its pathway. Arrows are two-way because the pipeline did not curate directions.

1. 1-(5-phospho-D-ribosyl)-ATP:diphosphate phospho-alpha-D-ribosyl-transferase, EC 2.4.2.17
   ATP + 5-phosphoribosyl diphosphate <-> diphosphate(3-) + 1-(5-phospho-D-ribosyl)-ATP  (intracellular)
   Genes: XFLM_00400
   KEGG R01071

2. Phosphoribosyl-ATP pyrophosphohydrolase, EC 3.6.1.31
   H(+) + diphosphate(3-) + 1-(5-phosphoribosyl)-5'-AMP <-> 1-(5-phospho-D-ribosyl)-ATP + H2O  (intracellular)
   Genes: XFLM_00365
   KEGG R04035

3. 5-Amino-2-oxopentanoate:2-oxoglutarate aminotransferase, EC 2.6.1.9
   3-(imidazol-4-yl)-2-oxopropyl phosphate(2-) + L-glutamate <-> L-histidinol phosphate(1-) + 2-oxoglutarate  (intracellular)
   Genes: XFLM_00390
   KEGG R03243

4. L-Histidinol-phosphate phosphohydrolase, EC 3.1.3.15
   L-histidinol(1+) + phosphate <-> L-histidinol phosphate(1-) + H2O  (intracellular)
   Genes: XFLM_00385
   KEGG R03013

5. D-erythro-1-(Imidazol-4-yl)glycerol 3-phosphate hydro-lyase, EC 4.2.1.19
   3-(imidazol-4-yl)-2-oxopropyl phosphate(2-) + H2O <-> D-erythro-1-(imidazol-4-yl)glycerol 3-phosphate(2-)  (intracellular)
   Genes: XFLM_00385
   KEGG R03457

6. R04558, EC 2.4.2.-, 4.1.3.-
   H(+) + D-erythro-1-(imidazol-4-yl)glycerol 3-phosphate(2-) + 5-amino-1-(5-phospho-D-ribosyl)imidazole-4-carboxamide(2-) + L-glutamate <-> 5-[(5-phospho-1-deoxy-D-ribulos-1-ylimino)methylamino]-1-(5-phospho-D-ribosyl)imidazole-4-carboxamide + L-glutamine zwitterion  (intracellular)
   Genes: XFLM_00370 or XFLM_00380
   KEGG R04558

7. N-(5'-Phospho-D-ribosylformimino)-5-amino-1- (5''-phospho-D-ribosyl)-4-imidazolecarboxamide ketol-isomerase, EC 5.3.1.16
   1-(5-phospho-D-ribosyl)-5-[(5-phospho-D-ribosylamino)methylideneamino]imidazole-4-carboxamide(4-) <-> 5-[(5-phospho-1-deoxy-D-ribulos-1-ylimino)methylamino]-1-(5-phospho-D-ribosyl)imidazole-4-carboxamide  (intracellular)
   Genes: XFLM_00375
   KEGG R04640

8. 1-(5-phospho-D-ribosyl)-AMP 1,6-hydrolase, EC 3.5.4.19
   1-(5-phospho-D-ribosyl)-5-[(5-phospho-D-ribosylamino)methylideneamino]imidazole-4-carboxamide(4-) <-> 1-(5-phosphoribosyl)-5'-AMP + H2O  (intracellular)
   Genes: XFLM_00365
   KEGG R04037

9. L-histidinal:NAD+ oxidoreductase, EC 1.1.1.23
   H2O + L-histidinal + NAD(+) <-> 2 H(+) + NADH(2-) + L-histidine zwitterion  (intracellular)
   Genes: XFLM_00395
   KEGG R01163

10. L-Histidinol:NAD+ oxidoreductase, EC 1.1.1.23
   H(+) + NADH(2-) + L-histidinal <-> L-histidinol(1+) + NAD(+)  (intracellular)
   Genes: XFLM_00395
   KEGG R03012